Carbon metabolism - Clostridium botulinum F 230613
KEGG pathway cbm01200
Organism: Clostridium botulinum F 230613 (Prokaryotes > Bacteria > Clostridia > Clostridium)
Genes are placed on KEGG's reference pathway by orthology. The organism may not use every step.
Class: Pathway map

[Glycolysis (Embden-Meyerhof pathway), glucose => pyruvate (module M00001, complete in this genome)]
(1) alpha-D-Glucose => alpha-D-Glucose 6-phosphate. ATP + alpha-D-Glucose <=> ADP + alpha-D-Glucose 6-phosphate (R01786, EC 2.7.1.2). Catalysed by glucokinase: CBF_1665.
(2) alpha-D-Glucose 6-phosphate <=> D-Fructose 6-phosphate (R13199, EC 5.3.1.9). Catalysed by glucose-6-phosphate isomerase: CBF_3431.
(3) D-Fructose 6-phosphate => D-Fructose 1,6-bisphosphate. ATP + D-Fructose 6-phosphate <=> ADP + D-Fructose 1,6-bisphosphate (R00756, EC 2.7.1.11). Catalysed by 6-phosphofructokinase 1: pfkA (CBF_3540).
(4) D-Fructose 1,6-bisphosphate <=> Glycerone phosphate + D-Glyceraldehyde 3-phosphate (R01068, EC 4.1.2.13). Catalysed by fructose-bisphosphate aldolase, class II: fba (CBF_0226).
(5) Glycerone phosphate <=> D-Glyceraldehyde 3-phosphate. D-Glyceraldehyde 3-phosphate <=> Glycerone phosphate (R01015, EC 5.3.1.1). Catalysed by triosephosphate isomerase (TIM): tpiA (CBF_0261).
(6) D-Glyceraldehyde 3-phosphate <=> 3-Phospho-D-glyceroyl phosphate. D-Glyceraldehyde 3-phosphate + Orthophosphate + NAD+ <=> 3-Phospho-D-glyceroyl phosphate + NADH + H+ (R01061, EC 1.2.1.12, 1.2.1.59). Catalysed by glyceraldehyde 3-phosphate dehydrogenase (phosphorylating): gap-1 (CBF_0259); glyceraldehyde-3-phosphate dehydrogenase (NAD(P)+) (phosphorylating): gap-2 (CBF_1156). Alternatively: D-Glyceraldehyde 3-phosphate + Orthophosphate + NADP+ <=> 3-Phospho-D-glyceroyl phosphate + NADPH + H+ (R01063, EC 1.2.1.59). Catalysed by glyceraldehyde-3-phosphate dehydrogenase (NAD(P)+) (phosphorylating): gap-2.
(7) 3-Phospho-D-glyceroyl phosphate <=> 3-Phospho-D-glycerate. ATP + 3-Phospho-D-glycerate <=> ADP + 3-Phospho-D-glyceroyl phosphate (R01512, EC 2.7.2.3). Catalysed by phosphoglycerate kinase: pgk (CBF_0260).
(8) 3-Phospho-D-glycerate <=> 2-Phospho-D-glycerate. 2-Phospho-D-glycerate <=> 3-Phospho-D-glycerate (R01518, EC 5.4.2.12). Catalysed by 2,3-bisphosphoglycerate-independent phosphoglycerate mutase: gpmI (CBF_0262).
(9) 2-Phospho-D-glycerate <=> Phosphoenolpyruvate. 2-Phospho-D-glycerate <=> Phosphoenolpyruvate + H2O (R00658, EC 4.2.1.11). Catalysed by enolase 1/2/3: eno (CBF_0263).
(10) Phosphoenolpyruvate => Pyruvate. ATP + Pyruvate <=> ADP + Phosphoenolpyruvate (R00200, EC 2.7.1.40). Catalysed by pyruvate kinase: pykA (CBF_3539).

[Pentose phosphate pathway, non-oxidative phase, fructose-6P => ribose-5P (module M00007, complete in this genome)]
(1) D-Fructose 6-phosphate + D-Glyceraldehyde 3-phosphate <=> D-Erythrose 4-phosphate + D-Xylulose 5-phosphate (R01067, EC 2.2.1.1). Catalysed by transketolase: CBF_3561, CBF_3562.
(2) D-Erythrose 4-phosphate + D-Fructose 6-phosphate <=> Sedoheptulose 7-phosphate + D-Glyceraldehyde 3-phosphate. Sedoheptulose 7-phosphate + D-Glyceraldehyde 3-phosphate <=> D-Erythrose 4-phosphate + D-Fructose 6-phosphate (R08575, EC 2.2.1.2). Catalysed by transaldolase: CBF_1352, CBF_2184.
(3) Sedoheptulose 7-phosphate + D-Glyceraldehyde 3-phosphate <=> D-Ribose 5-phosphate + D-Xylulose 5-phosphate (R01641, EC 2.2.1.1). Catalysed by transketolase: CBF_3561, CBF_3562.
(4) D-Xylulose 5-phosphate <=> D-Ribulose 5-phosphate. D-Ribulose 5-phosphate <=> D-Xylulose 5-phosphate (R01529, EC 5.1.3.1). Catalysed by ribulose-phosphate 3-epimerase: rpe (CBF_2553).
(5) D-Ribulose 5-phosphate <=> D-Ribose 5-phosphate. D-Ribose 5-phosphate <=> D-Ribulose 5-phosphate (R01056, EC 5.3.1.6). Catalysed by ribose 5-phosphate isomerase B: rpiB (CBF_0172).

[Glycine cleavage system (module M00621, complete in this genome)]
(1) Glycine + Lipoylprotein <=> [Protein]-S8-aminomethyldihydrolipoyllysine + CO2 (R03425, EC 1.4.4.2). Catalysed by glycine cleavage system P protein (glycine dehydrogenase) subunit 1: gcvPA (CBF_0734); glycine cleavage system P protein (glycine dehydrogenase) subunit 2: CBF_0735.
(2) [Protein]-S8-aminomethyldihydrolipoyllysine + Tetrahydrofolate <=> Dihydrolipoylprotein + 5,10-Methylenetetrahydrofolate + Ammonia (R04125, EC 2.1.2.10). Catalysed by glycine cleavage system T protein (aminomethyltransferase): CBF_0732.
(3) Dihydrolipoylprotein => Lipoylprotein. Dihydrolipoylprotein + NAD+ <=> Lipoylprotein + NADH + H+ (R03815, EC 1.8.1.4). Catalysed by dihydrolipoyl dehydrogenase: lpdA (CBF_0736), acoL (CBF_1693).
(4) From the substrate of step 2: Glycine + Tetrahydrofolate => Ammonia + 5,10-Methylenetetrahydrofolate. Glycine + Tetrahydrofolate + NAD+ <=> 5,10-Methylenetetrahydrofolate + Ammonia + CO2 + NADH + H+ (R01221, EC 1.4.1.27). Catalysed by glycine cleavage system P protein (glycine dehydrogenase) subunit 1: gcvPA; glycine cleavage system P protein (glycine dehydrogenase) subunit 2: CBF_0735; dihydrolipoyl dehydrogenase: lpdA, acoL; glycine cleavage system T protein (aminomethyltransferase): CBF_0732; glycine cleavage system H protein: gcvH (CBF_0733).

[Pyruvate oxidation, pyruvate => acetyl-CoA (module M00307, complete in this genome)]
(1) Pyruvate + Thiamin diphosphate => 2-(alpha-Hydroxyethyl)thiamine diphosphate. Reaction R00014. No gene is listed for this step.
(2) 2-(alpha-Hydroxyethyl)thiamine diphosphate + Enzyme N6-(lipoyl)lysine => [Dihydrolipoyllysine-residue acetyltransferase] S-acetyldihydrolipoyllysine + Thiamin diphosphate. Reaction R03270. No gene is listed for this step.
(3) [Dihydrolipoyllysine-residue acetyltransferase] S-acetyldihydrolipoyllysine => Acetyl-CoA + Enzyme N6-(dihydrolipoyl)lysine. Acetyl-CoA + Enzyme N6-(dihydrolipoyl)lysine <=> CoA + [Dihydrolipoyllysine-residue acetyltransferase] S-acetyldihydrolipoyllysine (R02569, EC 2.3.1.12). Catalysed by pyruvate dehydrogenase E2 component (dihydrolipoyllysine-residue acetyltransferase): acoC (CBF_1692).
* Alternative to steps 1-3: Pyruvate => Acetyl-CoA. Pyruvate + CoA + NAD+ <=> Acetyl-CoA + CO2 + NADH + H+ (R00209, EC 1.2.1.104). Catalysed by dihydrolipoyl dehydrogenase: lpdA, acoL; pyruvate dehydrogenase E2 component (dihydrolipoyllysine-residue acetyltransferase): acoC. Alternatively: 2 Reduced ferredoxin + Acetyl-CoA + CO2 + 2 H+ <=> 2 Oxidized ferredoxin + Pyruvate + CoA (R01196, EC 1.2.7.1, 1.2.7.11). Catalysed by 2-oxoglutarate/2-oxoacid ferredoxin oxidoreductase subunit alpha: CBF_3590; 2-oxoglutarate/2-oxoacid ferredoxin oxidoreductase subunit beta: CBF_3589; pyruvate-ferredoxin/flavodoxin oxidoreductase: CBF_1249, CBF_2802. Alternatively: Pyruvate + CoA + Oxidized flavodoxin <=> Acetyl-CoA + CO2 + Reduced flavodoxin (R10866, EC 1.2.8.1). Catalysed by pyruvate-ferredoxin/flavodoxin oxidoreductase: CBF_1249, CBF_2802.
(4) Enzyme N6-(dihydrolipoyl)lysine => Enzyme N6-(lipoyl)lysine. Enzyme N6-(dihydrolipoyl)lysine + NAD+ <=> Enzyme N6-(lipoyl)lysine + NADH + H+ (R07618, EC 1.8.1.4). Catalysed by dihydrolipoyl dehydrogenase: lpdA, acoL.

[Cysteine biosynthesis, serine => cysteine (module M00021, complete in this genome)]
(1) L-Serine => O-Acetyl-L-serine. L-Serine + Acetyl-CoA <=> O-Acetyl-L-serine + CoA (R00586, EC 2.3.1.30). Catalysed by serine O-acetyltransferase: cysE (CBF_0239).
(2) O-Acetyl-L-serine + Hydrogen sulfide => L-Cysteine. O-Acetyl-L-serine + Hydrogen sulfide <=> L-Cysteine + Acetate (R00897, EC 2.5.1.47). Catalysed by cysteine synthase: cysK-1 (CBF_0238), CBF_0784, cysK-2 (CBF_1234).

[Phosphate acetyltransferase-acetate kinase pathway, acetyl-CoA => acetate (module M00579, complete in this genome)]
(1) Acetyl-CoA <=> Acetyl phosphate. Acetyl-CoA + Orthophosphate <=> CoA + Acetyl phosphate (R00230, EC 2.3.1.8). Catalysed by phosphate acetyltransferase: pta (CBF_2508); putative phosphotransacetylase: CBF_2134.
(2) Acetyl phosphate <=> Acetate. ATP + Acetate <=> ADP + Acetyl phosphate (R00315, EC 2.7.2.1). Catalysed by acetate kinase: ackA (CBF_2507).

[Reductive acetyl-CoA pathway (Wood-Ljungdahl pathway) (module M00377, partly present)]
(1) CO2 <=> CO. CO + H2O + 2 Oxidized ferredoxin <=> CO2 + 2 Reduced ferredoxin + 2 H+ (R07157, EC 1.2.7.4). Catalysed by anaerobic carbon-monoxide dehydrogenase iron sulfur subunit: CBF_1403; anaerobic carbon-monoxide dehydrogenase catalytic subunit: CBF_1402, CBF_2255.
(2) From the substrate of step 1: CO2 => Formate. Reaction R00134 or R12754. No gene is listed for this step.
(3) Formate + Tetrahydrofolate => 10-Formyltetrahydrofolate. Tetrahydrofolate + Formate + ATP <=> ADP + Orthophosphate + 10-Formyltetrahydrofolate (R00943, EC 6.3.4.3). Catalysed by formate--tetrahydrofolate ligase: fhs (CBF_3707).
(4) 10-Formyltetrahydrofolate => 5,10-Methenyltetrahydrofolate. 5,10-Methenyltetrahydrofolate + H2O <=> 10-Formyltetrahydrofolate + H+ (R01655, EC 3.5.4.9). Catalysed by methylenetetrahydrofolate dehydrogenase (NADP+) / methenyltetrahydrofolate cyclohydrolase: folD (CBF_1227); methenyltetrahydrofolate cyclohydrolase: fchA (CBF_1226).
(5) 5,10-Methenyltetrahydrofolate => 5,10-Methylenetetrahydrofolate. 5,10-Methylenetetrahydrofolate + NADP+ <=> 5,10-Methenyltetrahydrofolate + NADPH (R01220, EC 1.5.1.5). Catalysed by methylenetetrahydrofolate dehydrogenase (NADP+) / methenyltetrahydrofolate cyclohydrolase: folD.
(6) 5,10-Methylenetetrahydrofolate => 5-Methyltetrahydrofolate. 5-Methyltetrahydrofolate + NAD+ <=> 5,10-Methylenetetrahydrofolate + NADH + H+ (R07168, EC 1.5.1.54). Catalysed by methylenetetrahydrofolate reductase (NADH): CBF_1681.
(7) CO + 5-Methyltetrahydrofolate => Tetrahydrofolate + Acetyl-CoA. Reaction R02289 then R08433 or R10243. No gene is listed for this step.

[Semi-phosphorylative Entner-Doudoroff pathway, gluconate => glycerate-3P (module M00308, partly present)]
(1) D-Gluconic acid => 2-Dehydro-3-deoxy-D-gluconate. Reaction R01538. No gene is listed for this step.
(2) 2-Dehydro-3-deoxy-D-gluconate => 2-Dehydro-3-deoxy-6-phospho-D-gluconate. ATP + 2-Dehydro-3-deoxy-D-gluconate <=> ADP + 2-Dehydro-3-deoxy-6-phospho-D-gluconate (R01541, EC 2.7.1.45). Catalysed by 2-dehydro-3-deoxygluconokinase: CBF_0334.
(3) 2-Dehydro-3-deoxy-6-phospho-D-gluconate <=> D-Glyceraldehyde 3-phosphate + Pyruvate (R05605, EC 4.1.2.14). Catalysed by 2-dehydro-3-deoxyphosphogluconate aldolase / (4S)-4-hydroxy-2-oxoglutarate aldolase: eda (CBF_0333).
(4) D-Glyceraldehyde 3-phosphate <=> 3-Phospho-D-glyceroyl phosphate. Reaction R01061 (gap-1, gap-2), as in step 6 of module M00001. Alternatively: Reaction R01063 (gap-2), as in step 6 of module M00001.
(5) 3-Phospho-D-glyceroyl phosphate <=> 3-Phospho-D-glycerate. Reaction R01512 (pgk), as in step 7 of module M00001.

[Citrate cycle, first carbon oxidation, oxaloacetate => 2-oxoglutarate (module M00010, partly present)]
(1) Oxaloacetate + Acetyl-CoA <=> Citrate. Reaction R00351. No gene is listed for this step.
(2) Citrate => Isocitrate. Citrate <=> cis-Aconitate + H2O (R01325, EC 4.2.1.3). Catalysed by aconitate hydratase A / 2-methylisocitrate dehydratase: CBF_0470. Then: Isocitrate <=> cis-Aconitate + H2O (R01900, EC 4.2.1.3). Catalysed by aconitate hydratase A / 2-methylisocitrate dehydratase: CBF_0470. Alternatively: Citrate <=> Isocitrate (R01324, EC 4.2.1.3). Catalysed by aconitate hydratase A / 2-methylisocitrate dehydratase: CBF_0470.
(3) Isocitrate <=> 2-Oxoglutarate. Isocitrate + NAD+ <=> 2-Oxoglutarate + CO2 + NADH + H+ (R00709, EC 1.1.1.41). Catalysed by isocitrate dehydrogenase (NAD+): CBF_0471.

[Further reactions]
* Acetyl-CoA => Malonyl-CoA. ATP + Acetyl-CoA + HCO3- <=> ADP + Orthophosphate + Malonyl-CoA (R00742, EC 6.4.1.2). Catalysed by acetyl-CoA carboxylase carboxyl transferase subunit alpha: accA (CBF_3785); acetyl-CoA carboxylase carboxyl transferase subunit beta: accD (CBF_3786); acetyl-CoA carboxylase biotin carboxyl carrier protein: accB (CBF_3790).
* Fumarate <=> (S)-Malate. (S)-Malate <=> Fumarate + H2O (R01082, EC 4.2.1.2). Catalysed by fumarate hydratase subunit alpha: CBF_3609; fumarate hydratase subunit beta: CBF_3608.
* Crotonoyl-CoA <=> (S)-3-Hydroxybutanoyl-CoA. (S)-3-Hydroxybutanoyl-CoA <=> Crotonoyl-CoA + H2O (R03026, EC 4.2.1.150). Catalysed by short-chain-enoyl-CoA hydratase: crt (CBF_3333).
* Acetoacetyl-CoA <=> Acetyl-CoA. 2 Acetyl-CoA <=> CoA + Acetoacetyl-CoA (R00238, EC 2.3.1.9). Catalysed by acetyl-CoA C-acetyltransferase: CBF_3331.
* D-Erythrose 4-phosphate + Glycerone phosphate => Sedoheptulose 1,7-bisphosphate. Sedoheptulose 1,7-bisphosphate <=> Glycerone phosphate + D-Erythrose 4-phosphate (R01829, EC 4.1.2.13). Catalysed by fructose-bisphosphate aldolase, class II: fba.
* Pyruvate => Phosphoenolpyruvate. ATP + Pyruvate + Orthophosphate <=> AMP + Phosphoenolpyruvate + Diphosphate (R00206, EC 2.7.9.1). Catalysed by pyruvate, orthophosphate dikinase: ppdK (CBF_2986).
* Pyruvate => Oxaloacetate. ATP + Pyruvate + HCO3- <=> ADP + Orthophosphate + Oxaloacetate (R00344, EC 6.4.1.1). Catalysed by pyruvate carboxylase: pyc (CBF_3464).
* Succinyl-CoA <=> 2-Oxoglutarate. 2 Reduced ferredoxin + Succinyl-CoA + CO2 + 2 H+ <=> 2 Oxidized ferredoxin + 2-Oxoglutarate + CoA (R01197, EC 1.2.7.11, 1.2.7.3). Catalysed by 2-oxoglutarate/2-oxoacid ferredoxin oxidoreductase subunit alpha: CBF_3590; 2-oxoglutarate/2-oxoacid ferredoxin oxidoreductase subunit beta: CBF_3589; 2-oxoglutarate ferredoxin oxidoreductase subunit delta: CBF_3591; 2-oxoglutarate ferredoxin oxidoreductase subunit gamma: CBF_3588.
* Glycine => L-Serine. 5,10-Methylenetetrahydrofolate + Glycine + H2O <=> Tetrahydrofolate + L-Serine (R00945, EC 2.1.2.1). Catalysed by glycine hydroxymethyltransferase: glyA (CBF_2650).
* (S)-Malate <=> Pyruvate. (S)-Malate + NAD+ <=> Pyruvate + CO2 + NADH + H+ (R00214, EC 1.1.1.38). Catalysed by malate dehydrogenase (oxaloacetate-decarboxylating): CBF_0243, CBF_0286.
* Propanoyl-CoA => Propenoyl-CoA. Electron-transferring flavoprotein + Propanoyl-CoA <=> Reduced electron-transferring flavoprotein + Propenoyl-CoA (R04432, EC 1.3.8.1). Catalysed by butyryl-CoA dehydrogenase: bcd (CBF_3330).
* Dimethylamine => 2-(Methylthio)ethanesulfonate. Dimethylamine + Coenzyme M <=> 2-(Methylthio)ethanesulfonate + Methylamine (R09999, EC 2.1.1.247, 2.1.1.249). Catalysed by dimethylamine corrinoid protein: mtbC (CBF_1557).
* 3-Phospho-D-glycerate => 3-Phosphonooxypyruvate. 3-Phospho-D-glycerate + NAD+ <=> 3-Phosphonooxypyruvate + NADH + H+ (R01513, EC 1.1.1.95). Catalysed by D-3-phosphoglycerate dehydrogenase / 2-oxoglutarate reductase: serA (CBF_1185).
* D-Ribose 5-phosphate <=> 5-Phospho-alpha-D-ribose 1-diphosphate. ATP + D-Ribose 5-phosphate <=> AMP + 5-Phospho-alpha-D-ribose 1-diphosphate (R01049, EC 2.7.6.1). Catalysed by ribose-phosphate pyrophosphokinase: prsA-2 (CBF_3731).
* (Z)-But-2-ene-1,2,3-tricarboxylate <=> (2S,3R)-3-Hydroxybutane-1,2,3-tricarboxylate. (2S,3R)-3-Hydroxybutane-1,2,3-tricarboxylate <=> (Z)-But-2-ene-1,2,3-tricarboxylate + H2O (R04425, EC 4.2.1.99). Catalysed by aconitate hydratase A / 2-methylisocitrate dehydratase: CBF_0470.
* D-Glyceraldehyde => D-Glycerate. D-Glyceraldehyde + H2O + Oxidized ferredoxin <=> D-Glycerate + H+ + Reduced ferredoxin (R08571, EC 1.2.7.5). Catalysed by aldehyde:ferredoxin oxidoreductase: aor (CBF_1985).
* Butanoyl-CoA => Crotonoyl-CoA. Butanoyl-CoA + FAD <=> FADH2 + Crotonoyl-CoA (R01175, EC 1.3.8.1). Catalysed by butyryl-CoA dehydrogenase: bcd.
* (S)-3-Hydroxybutanoyl-CoA <=> Acetoacetyl-CoA. (S)-3-Hydroxybutanoyl-CoA + NADP+ <=> Acetoacetyl-CoA + NADPH + H+ (R01976, EC 1.1.1.157). Catalysed by 3-hydroxybutyryl-CoA dehydrogenase: hbd (CBF_3332).
* D-Glyceraldehyde 3-phosphate => 3-Phospho-D-glycerate. D-Glyceraldehyde 3-phosphate + NADP+ + H2O <=> 3-Phospho-D-glycerate + NADPH + H+ (R01058, EC 1.2.1.9). Catalysed by glyceraldehyde-3-phosphate dehydrogenase (NADP+): CBF_1312, CBF_2340.
* 2-Oxoglutarate => Succinyl-CoA. 2-Oxoglutarate + CoA + NAD+ <=> Succinyl-CoA + CO2 + NADH + H+ (R08549, EC 1.2.1.105). Catalysed by dihydrolipoyl dehydrogenase: lpdA, acoL.
* alpha-D-Glucose 6-phosphate <=> beta-D-Fructose 6-phosphate (R02740, EC 5.3.1.9). Catalysed by glucose-6-phosphate isomerase: CBF_3431.
* L-Serine => Ammonia + Pyruvate. L-Serine <=> Pyruvate + Ammonia (R00220, EC 4.3.1.17, 4.3.1.19). Catalysed by L-serine dehydratase: CBF_1271; threonine dehydratase: ilvA (CBF_3675).
* Ammonia => Carbamoyl phosphate. ATP + Ammonia + HCO3- <=> ADP + Carbamoyl phosphate + H2O (R00150, EC 2.7.2.2). Catalysed by carbamate kinase: arcC (CBF_2649).

[Modules complete in this genome]
* Cysteine biosynthesis, serine => cysteine (M00021)
* Glycolysis, core module involving three-carbon compounds (M00002)
* PRPP biosynthesis, ribose-5P => PRPP (M00005)
* Glycolysis (Embden-Meyerhof pathway), glucose => pyruvate (M00001)
* Pentose phosphate pathway, non-oxidative phase, fructose-6P => ribose-5P (M00007)
* Glycine cleavage system (M00621)
* Phosphate acetyltransferase-acetate kinase pathway, acetyl-CoA => acetate (M00579)
* Pyruvate oxidation, pyruvate => acetyl-CoA (M00307)
